# De Novo Triacylglycerol Biosynthesis TG(20:2(11Z,14Z)/22:2(13Z,16Z)/22:5(7Z,10Z,13Z,16Z,19Z)) (SMP0091840, PW092861)

Organism: Rattus norvegicus
Category: Metabolic

## Reactions
1. NADH + Dihydroxyacetone phosphate + Hydrogen Ion => NAD + Glycerol 3-phosphate; catalyst: Glycerol-3-phosphate dehydrogenase [NAD(+)], cytoplasmic (Gpd1l)
2. Eicosadienoyl-CoA + Glycerol 3-phosphate => Coenzyme A + LPA(20:2(11Z,14Z)/0:0); catalyst: Glycerol-3-phosphate acyltransferase 2, mitochondrial (Gpat2)
3. Transport: LPA(20:2(11Z,14Z)/0:0) [Mitochondrial Outer Membrane] => LPA(20:2(11Z,14Z)/0:0) [Endoplasmic Reticulum Membrane]
4. Docosadienoyl-CoA + LPA(20:2(11Z,14Z)/0:0) => Coenzyme A + PA(20:2(11Z,14Z)/22:2(13Z,16Z)); catalyst: 1-acylglycerol-3-phosphate O-acyltransferase 1
5. Water + PA(20:2(11Z,14Z)/22:2(13Z,16Z)) => DG(20:2(11Z,14Z)/22:2(13Z,16Z)/0:0) + Phosphate; catalyst: Lipin 2
6. DG(20:2(11Z,14Z)/22:2(13Z,16Z)/0:0) + Clupanodonoyl-CoA => Coenzyme A + TG(20:2(11Z,14Z)/22:2(13Z,16Z)/22:5(7Z,10Z,13Z,16Z,19Z)); catalyst: Diacylglycerol O-acyltransferase (Dgat1)

## Linked pathways
Glycolysis via Dihydroxyacetone phosphate

## Proteins
Glycerol-3-phosphate dehydrogenase [NAD(+)] (Gpd1l, D3ZAP9); Glycerol-3-phosphate acyltransferase 2, mitochondrial (Gpat2, D3ZI76); 1-acylglycerol-3-phosphate O-acyltransferase 1; Lipin 2; Diacylglycerol O-acyltransferase 1 (Dgat1, Q9ERM3)

## Metabolites
Clupanodonoyl-CoA; Coenzyme A; DG(20:2(11Z,14Z)/22:2(13Z,16Z)/0:0); Dihydroxyacetone phosphate; Docosadienoyl-CoA; Eicosadienoyl-CoA; Glycerol 3-phosphate; Hydrogen Ion; LPA(20:2(11Z,14Z)/0:0); NAD; NADH; PA(20:2(11Z,14Z)/22:2(13Z,16Z)); Phosphate; TG(20:2(11Z,14Z)/22:2(13Z,16Z)/22:5(7Z,10Z,13Z,16Z,19Z)); Water

## Description
A triglyceride (TG, triacylglycerol, TAG, or triacylglyceride) is an ester derived from glycerol and three fatty acids. Triglycerides are the main constituents of body fat in humans and other animals, as well as vegetable fat. They are also present in the blood to enable the bidirectional transference of adipose fat and blood glucose from the liver, and are a major component of human skin oils (Wikipedia). De novo biosynthesis of triglycerides is also known as the phosphatidic acid pathway, and it is mainly associated with the liver and adipose tissue. All membrane-localized enzymes are coloured dark green in the image. First, dihydroxyacetone phosphate (or glycerone phosphate) from glycolysis is used by the cytosolic enzyme glycerol-3-phosphate dehydrogenase [NAD(+)] to synthesize sn-glycerol 3-phosphate. Second, the mitochondrial outer membrane enzyme glycerol-3-phosphate acyltransferase esterifies an acyl-group to the sn-1 position of sn-glycerol 3-phosphate to form 1-acyl-sn-glycerol 3-phosphate (lysophosphatidic acid or LPA). The next three steps are localized to the endoplasmic reticulum membrane. The enzyme 1-acyl-sn-glycerol-3-phosphate acyltransferase converts LPA into phosphatidic acid (1,2-diacyl-sn-glycerol 3-phosphate) by esterifying an acyl-group to the sn-2 position of the glycerol backbone. Next, magnesium-dependent phosphatidate phosphatase catalyzes the conversion of phosphatidic acid into diacylglycerol. Last, the enzyme diacylglycerol O-acyltransferase synthesizes triacylglycerol from diacylglycerol and a fatty acyl-CoA.